paralleltestYl (jdtibochab/sensitivityAnalysis): Transport, ER membrane to cell envelope
Organism: Yarrowia lipolytica CLIB122
11 reactions.

reaction | equation | compartment | EC | gene rule | PMID
lignoceric acid transport, cell envelope-ER membrane | Lgnc c [o] <-> Lgnc c [compartment s] | several | - | - | -
cerotic acid transport, cell envelope-ER membrane | cerotic acid [o] <-> cerotic acid [compartment s] | several | - | - | -
zymosteryl palmitoleate transport, ER membrane-cell envelope | zymosteryl palmitoleate [compartment s] <-> zymosteryl palmitoleate [o] | several | - | - | -
zymosteryl oleate transport, ER membrane-cell envelope | zymosteryl oleate [compartment s] <-> zymosteryl oleate [o] | several | - | - | -
1-phosphatidyl-1D-myo-inositol transport, ER membrane-cell envelope | 1-phosphatidyl-1D-myo-inositol_ActiveX VT [compartment s] <-> 1-phosphatidyl-1D-myo-inositol_ActiveX VT [o] | several | - | - | -
phosphatidylcholine transport, ER membrane-cell envelope | Phosphatidylcholine [compartment s] <-> Phosphatidylcholine [o] | several | - | - | -
phosphatidylethanolamine transport, ER membrane-cell envelope | Phosphatidylethanolamine [compartment s] <-> Phosphatidylethanolamine [o] | several | - | - | -
phosphatidyl-L-serine transport, ER membrane-cell envelope | phosphatidyl-L-serine [compartment s] <-> phosphatidyl-L-serine [o] | several | - | - | -
phosphatidate transport, cell envelope-ER membrane | Phosphatidate [o] <-> Phosphatidate [compartment s] | several | - | - | -
1-phosphatidyl-1D-myo-inositol 4-phosphate transport, cell envelope-ER membrane | 1-Phosphatidyl-1D-myo-inositol 4-phosphate [o] <-> 1-Phosphatidyl-1D-myo-inositol 4-phosphate [compartment s] | several | - | - | -
1-phosphatidyl-1D-myo-inositol 4,5-bisphosphate transport, cell envelope-ER membrane | 1-phosphatidyl-1D-myo-inositol 4,5-bisphosphate_ActiveX VT [o] <-> 1-phosphatidyl-1D-myo-inositol 4,5-bisphosphate_ActiveX VT [nm] | several | - | - | -